Lactobacillus salivarius ACS-116-V-Col5a (Tjmoutinho/Lactobacillus): Starch and sucrose metabolism
Organism: Ligilactobacillus salivarius
6 reactions and 7 genes.
The model file names no subsystems; reactions are grouped by the subsystem or pathway that their identifiers have in BiGG, VMH, KEGG or MetaCyc, so a group may be only a fragment of its pathway.

- ATP + Glucose-1-phosphate <-> PPi + ADPglucose in the cytosol. ATP:alpha-D-glucose-1-phosphate adenylyltransferase (EC 2.7.7.27), encoded by 768728_._4_._peg_._883 and 768728_._4_._peg_._884.
- Phosphate + TRHL <-> D-Glucose + beta-D-Glucose 1-phosphate in the cytosol. alpha,alpha-Trehalose:orthophosphate beta-D-glucosyltransferase (EC 2.4.1.64), encoded by 768728_._4_._peg_._896.
- Phosphate + Maltose <-> D-Glucose + beta-D-Glucose 1-phosphate in the cytosol. Maltose:phosphate 1-beta-D-glucosyltransferase (EC 2.4.1.8), encoded by 768728_._4_._peg_._896.
- H2O + Trehalose 6-phosphate <-> D-Glucose + D-glucose-6-phosphate in the cytosol. alpha,alpha-Trehalose-6-phosphate phosphoglucohydrolase (EC 3.2.1.122, 3.2.1.93), encoded by 768728_._4_._peg_._1212 or 768728_._4_._peg_._2.
- beta-D-Glucose 1-phosphate <-> beta-D-Glucose 6-phosphate in the cytosol. beta-D-Glucose 1-phosphate 1,6-phosphomutase (EC 5.4.2.6), encoded by 768728_._4_._peg_._897 or 768728_._4_._peg_._897.
- H+ + Glucose-1-phosphate + 1,3-Bisphospho-D-glycerate <-> 3-Phosphoglycerate + alpha-D-glucose-1,6-biphosphate in the cytosol. 3-phospho-D-glyceroyl-phosphate:alpha-D-glucose-1-phosphate 6-phosphotransferase (EC 2.7.1.106), encoded by 768728_._4_._peg_._1882.

Genes: 768728_._4_._peg_._883, 768728_._4_._peg_._884, 768728_._4_._peg_._896, 768728_._4_._peg_._1882, 768728_._4_._peg_._897, 768728_._4_._peg_._1212, 768728_._4_._peg_._2